Transport, extracellular in an organism or community that the file does not name
Subsystem of iCTH775 (maranasgroup/iCTH669), a genome-scale metabolic model of an organism or community that the file does not name. It holds 12 reactions and 28 genes.
The model file names no subsystems; reactions are grouped by the subsystem or pathway that their identifiers have in BiGG, VMH, KEGG or MetaCyc, so a group may be only a fragment of its pathway.

1. H2O transport via diffusion
   H2O_e [extracellular space] <=> H2O_c [cytosol]

2. ATPase, EC 3.6.1.3, 3.6.1.5, 3.6.1.8, 3.6.1.15
   ATP_c [cytosol] + H2O_c [cytosol] + H plus c [cytosol] <=> ADP_c [cytosol] + 2 H plus e [extracellular space] + Phosphate_c [cytosol]
   Genes: CLO1313_RS01005_CDS_1 [CLO1313_RS01005] or (CLO1313_RS14915_CDS_1 [CLO1313_RS14915] and CLO1313_RS14920_CDS_1 [CLO1313_RS14920] and CLO1313_RS14925_CDS_1 [CLO1313_RS14925] and CLO1313_RS14930_CDS_1 [CLO1313_RS14930] and CLO1313_RS14935_CDS_1 [CLO1313_RS14935] and CLO1313_RS14940_CDS_1 [CLO1313_RS14940] and CLO1313_RS14945_CDS_1 [CLO1313_RS14945] and CLO1313_RS14950_CDS_1 [CLO1313_RS14950]) or (CLO1313_RS00975_CDS_1 [CLO1313_RS00975] and CLO1313_RS00980_CDS_1 [CLO1313_RS00980] and CLO1313_RS00985_CDS_1 [CLO1313_RS00985] and CLO1313_RS00990_CDS_1 [CLO1313_RS00990] and CLO1313_RS00995_CDS_1 [CLO1313_RS00995] and CLO1313_RS01000_CDS_1 [CLO1313_RS01000]) or CLO1313_RS01005_CDS_1 [CLO1313_RS01005] or CLO1313_RS01010_CDS_1 [CLO1313_RS01010] or CLO1313_RS10355_CDS_1 [CLO1313_RS10355] or CLO1313_RS14910_CDS_1 [CLO1313_RS14910] or CLO1313_RS14915_CDS_1 [CLO1313_RS14915] or CLO1313_RS14920_CDS_1 [CLO1313_RS14920] or CLO1313_RS14925_CDS_1 [CLO1313_RS14925] or CLO1313_RS05885_CDS_1 [CLO1313_RS05885] or CLO1313_RS06805_CDS_1 [CLO1313_RS06805] or CLO1313_RS05475_CDS_1 [CLO1313_RS05475] or CLO1313_RS14990_CDS_1 [CLO1313_RS14990] or CLO1313_RS09995_CDS_1 [CLO1313_RS09995]

3. L proline reversible transport via proton symport
   H plus c [cytosol] + L Proline c [cytosol] <=> H plus e [extracellular space] + L Proline e [extracellular space]
   Genes: CLO1313_RS07445_CDS_1 [CLO1313_RS07445] and CLO1313_RS07450_CDS_1 [CLO1313_RS07450] and CLO1313_RS07455_CDS_1 [CLO1313_RS07455]

4. D lactate transport via proton symport
   H plus c [cytosol] + L Lactate c [cytosol] <=> H plus e [extracellular space] + L Lactate e [extracellular space]

5. Pyruvate transport in via proton symport
   H plus c [cytosol] + Pyruvate_c [cytosol] <=> H plus e [extracellular space] + Pyruvate_e [extracellular space]

6. Citrate reversible transport via proton symport
   Citrate_c [cytosol] + H plus c [cytosol] <=> Citrate_c [extracellular space] + H plus e [extracellular space]
   Genes: CLO1313_RS03530_CDS_1 [CLO1313_RS03530]

7. CO2 transporter via diffusion
   CO2_e [extracellular space] <=> CO2_c [cytosol]

8. Isobutyl alcohol transport extracellular
   Isobutyl alcohol c [cytosol] <=> Isobutyl alcohol e [extracellular space]

9. Xylitol transport via passive diffusion
   Xylitol_e [extracellular space] <=> Xylitol_c [cytosol]

10. Ethanol transport via diffusion
   Ethanol_c [cytosol] <=> Ethanol_e [extracellular space]

11. Phosphate/sodium symport
   2 Na plus e [extracellular space] + Phosphate_e [extracellular space] => 2 Na plus c [cytosol] + Phosphate_c [cytosol]
   Genes: GenBank_Na/Pi__cotransporter_II__related_protein

12. Acetate reversible transport via proton symport
   Acetate_c [cytosol] + H plus c [cytosol] => Acetate_e [extracellular space] + H plus e [extracellular space]